De Novo Triacylglycerol Biosynthesis TG(18:3(9Z,12Z,15Z)/18:3(9Z,12Z,15Z)/20:4(8Z,11Z,14Z,17Z)) (SMP0091103, PW092123)

Organism: Rattus norvegicus
Category: Metabolite Pathway / Metabolic
Propagated by homology from SMP0025736

Description
A triglyceride (TG, triacylglycerol, TAG, or triacylglyceride) is an ester derived from glycerol and three fatty acids. Triglycerides are the main constituents of body fat in humans and other animals, as well as vegetable fat. They are also present in the blood to enable the bidirectional transference of adipose fat and blood glucose from the liver, and are a major component of human skin oils (Wikipedia). De novo biosynthesis of triglycerides is also known as the phosphatidic acid pathway, and it is mainly associated with the liver and adipose tissue. All membrane-localized enzymes are coloured dark green in the image. First, dihydroxyacetone phosphate (or glycerone phosphate) from glycolysis is used by the cytosolic enzyme glycerol-3-phosphate dehydrogenase [NAD(+)] to synthesize sn-glycerol 3-phosphate. Second, the mitochondrial outer membrane enzyme glycerol-3-phosphate acyltransferase esterifies an acyl-group to the sn-1 position of sn-glycerol 3-phosphate to form 1-acyl-sn-glycerol 3-phosphate (lysophosphatidic acid or LPA). The next three steps are localized to the endoplasmic reticulum membrane. The enzyme 1-acyl-sn-glycerol-3-phosphate acyltransferase converts LPA into phosphatidic acid (1,2-diacyl-sn-glycerol 3-phosphate) by esterifying an acyl-group to the sn-2 position of the glycerol backbone. Next, magnesium-dependent phosphatidate phosphatase catalyzes the conversion of phosphatidic acid into diacylglycerol. Last, the enzyme diacylglycerol O-acyltransferase synthesizes triacylglycerol from diacylglycerol and a fatty acyl-CoA.

Reactions
1. NADH + Dihydroxyacetone phosphate + Hydrogen Ion => NAD + Glycerol 3-phosphate; catalysed by Glycerol-3-phosphate dehydrogenase [NAD(+)], cytoplasmic (Gpd1l)
2. alpha-Linolenoyl-CoA + Glycerol 3-phosphate => Coenzyme A + LPA(18:3(9Z,12Z,15Z)/0:0); catalysed by Glycerol-3-phosphate acyltransferase 2, mitochondrial (Gpat2)
3. Transport: LPA(18:3(9Z,12Z,15Z)/0:0) [Mitochondrial Outer Membrane] => LPA(18:3(9Z,12Z,15Z)/0:0) [Endoplasmic Reticulum Membrane]
4. alpha-Linolenoyl-CoA + LPA(18:3(9Z,12Z,15Z)/0:0) => Coenzyme A + PA(18:3(9Z,12Z,15Z)/18:3(9Z,12Z,15Z)); catalysed by 1-acylglycerol-3-phosphate O-acyltransferase 1
5. Water + PA(18:3(9Z,12Z,15Z)/18:3(9Z,12Z,15Z)) => DG(18:3(9Z,12Z,15Z)/18:3(9Z,12Z,15Z)/0:0) + Phosphate; catalysed by Lipin 2
6. DG(18:3(9Z,12Z,15Z)/18:3(9Z,12Z,15Z)/0:0) + Eicosatetraenoyl-CoA => Coenzyme A + TG(18:3(9Z,12Z,15Z)/18:3(9Z,12Z,15Z)/20:4(8Z,11Z,14Z,17Z)); catalysed by Diacylglycerol O-acyltransferase (Dgat1)

Linked pathways
Glycolysis via Dihydroxyacetone phosphate

Proteins
Glycerol-3-phosphate dehydrogenase [NAD(+)] (Gpd1l, D3ZAP9); Glycerol-3-phosphate acyltransferase 2, mitochondrial (Gpat2, D3ZI76); 1-acylglycerol-3-phosphate O-acyltransferase 1; Lipin 2; Diacylglycerol O-acyltransferase 1 (Dgat1, Q9ERM3)

Metabolites
Coenzyme A; DG(18:3(9Z,12Z,15Z)/18:3(9Z,12Z,15Z)/0:0); Dihydroxyacetone phosphate; Eicosatetraenoyl-CoA; Glycerol 3-phosphate; Hydrogen Ion; LPA(18:3(9Z,12Z,15Z)/0:0); NAD; NADH; PA(18:3(9Z,12Z,15Z)/18:3(9Z,12Z,15Z)); Phosphate; TG(18:3(9Z,12Z,15Z)/18:3(9Z,12Z,15Z)/20:4(8Z,11Z,14Z,17Z)); Water; alpha-Linolenoyl-CoA

References
PMID 15057822, PMID 22673903